Path2Models BMID000000140837: Citrate cycle (TCA cycle)
Organism: Brucella abortus (strain S19)
26 reactions and 42 genes.
The model assigns no subsystems; reactions are grouped by the KEGG pathway of their KEGG reaction, so a group may be only a fragment of its pathway. Arrows are two-way because the pipeline did not curate directions.

- H(+) + oxalatosuccinate(3-) <=> CO(2) + 2-oxoglutarate in the intracellular. oxalosuccinate carboxy-lyase (2-oxoglutarate-forming) (EC 1.1.1.41, 1.1.1.42, 4.1.1.-), encoded by BAbS19_I11370 or MetaCyc_GHI6_1129_MONOMER.
- 2 H(+) + 2-oxoglutarate + Thiamine diphosphate <=> CO(2) + 3-Carboxy-1-hydroxypropyl-ThPP in the intracellular. R00621 (EC 1.2.4.2), encoded by BAbS19_I18040 or BAbS19_I10670 or BAbS19_I17990 or BAbS19_I18030 or BAbS19_II06640.
- [Dihydrolipoyllysine-residue succinyltransferase] S-succinyldihydrolipoyllysine + Thiamine diphosphate <=> 3-Carboxy-1-hydroxypropyl-ThPP + Enzyme N6-(lipoyl)lysine in the intracellular. R03316 (EC 1.2.4.2), encoded by BAbS19_I18040 or BAbS19_I10670 or BAbS19_I17990 or BAbS19_I18030 or BAbS19_II06640.
- H(+) + [Dihydrolipoyllysine-residue acetyltransferase] S-acetyldihydrolipoyllysine + Thiamine diphosphate <=> 2-Hydroxyethyl-ThPP + Enzyme N6-(lipoyl)lysine in the intracellular. R03270 (EC 1.2.4.1), encoded by BAbS19_I10690 or BAbS19_I10700 or BAbS19_I10670 or BAbS19_I10680 or BAbS19_I17990 or BAbS19_II00310 or BAbS19_II06640 or BAbS19_II09690.
- H(+) + H(+) + pyruvate + Thiamine diphosphate <=> CO(2) + 2-Hydroxyethyl-ThPP in the intracellular. pyruvate:thiamin diphosphate acetaldehydetransferase (decarboxylating) (EC 1.2.4.1, 2.2.1.6, 4.1.1.1), encoded by BAbS19_I10690 or BAbS19_I10700 or BAbS19_I13150 or BAbS19_I13160 or BAbS19_II02750 or BAbS19_I10670 or BAbS19_I10680 or BAbS19_I17990 or BAbS19_II00310 or BAbS19_II06640 or BAbS19_II09690 or MetaCyc_GHI6_2539_MONOMER or MetaCyc_GHI6_1062_MONOMER.
- CO(2) + ADP + phosphoenolpyruvate <=> ATP + oxaloacetate in the intracellular. ATP:oxaloacetate carboxy-lyase (transphosphorylating;phosphoenolpyruvate-forming) (EC 4.1.1.49), encoded by BAbS19_I19580 or MetaCyc_GHI6_1967_MONOMER.
- H2O + acetyl-CoA(4-) + oxaloacetate <=> H(+) + CoA + citrate in the intracellular. acetyl-CoA:oxaloacetate C-acetyltransferase (thioester-hydrolysing) (EC 2.3.3.1, 2.3.3.3, 4.1.3.7), encoded by BAbS19_I10880 or BAbS19_II01560 or BAbS19_II03350 or MetaCyc_GHI6_1081_MONOMER.
- H2O + cis-aconitate(3-) <=> citrate in the intracellular. citrate hydro-lyase (cis-aconitate-forming) (EC 4.2.1.3, 4.2.1.4), encoded by BAbS19_I00850 or MetaCyc_GHI6_85_MONOMER.
- CoA + citrate + ATP <=> acetyl-CoA(4-) + oxaloacetate + ADP + phosphate in the intracellular. acetyl-CoA:oxaloacetate C-acetyltransferase [(pro-S)-carboxymethyl-forming, ADP-phosphorylating] (EC 2.3.3.8, 4.1.3.6), encoded by BAbS19_I10880 or BAbS19_II01560 or BAbS19_II03350.
- dihydrolipoylprotein + acetyl-CoA(4-) <=> CoA + [Dihydrolipoyllysine-residue acetyltransferase] S-acetyldihydrolipoyllysine in the intracellular. acetyl-CoA:enzyme N6-(dihydrolipoyl)lysine S-acetyltransferase (EC 2.3.1.12), encoded by BAbS19_I10680 or BAbS19_II00310 or BAbS19_II09690 or BAbS19_I10670 or BAbS19_I10690 or BAbS19_I10700 or BAbS19_I17990 or BAbS19_II06640.
- H(+) + CO(2) + reduced ferredoxin + acetyl-CoA(4-) <=> CoA + oxidized ferredoxin + pyruvate in the intracellular. pyruvate:ferredoxin 2-oxidoreductase (CoA-acetylating) (EC 1.2.7.-, 1.2.7.1), encoded by BAbS19_I10670 or BAbS19_I10680 or BAbS19_I10690 or BAbS19_I10700 or BAbS19_I17990 or BAbS19_II00310 or BAbS19_II06640 or BAbS19_II09690.
- 2 H(+) + CO(2) + 2 reduced ferredoxin + succinyl-CoA(5-) <=> CoA + 2 oxidized ferredoxin + 2-oxoglutarate in the intracellular. 2-oxoglutarate:ferredoxin oxidoreductase (decarboxylating) (EC 1.2.7.3), encoded by BAbS19_I10670 or BAbS19_I17990 or BAbS19_I18030 or BAbS19_I18040 or BAbS19_II06640.
- NAD(+) + isocitrate(3-) <=> NADH(2-) + CO(2) + 2-oxoglutarate in the intracellular. Isocitrate:NAD+ oxidoreductase (decarboxylating) (EC 1.1.1.286, 1.1.1.41), encoded by BAbS19_I11370.
- H(+) + oxaloacetate + GTP <=> CO(2) + GDP(2-) + phosphoenolpyruvate in the intracellular. GTP:oxaloacetate carboxy-lyase (adding GTP;phosphoenolpyruvate-forming) (EC 4.1.1.32), encoded by BAbS19_I19580 or MetaCyc_GHI6_1967_MONOMER.
- H(+) + CO(2) + phosphoenolpyruvate + IDP <=> ITP(3-) + oxaloacetate in the intracellular. ITP:oxaloacetate carboxy-lyase (adding ITP; phosphoenolpyruvate-forming) (EC 4.1.1.32, 4.1.1.49), encoded by BAbS19_I19580.
- H(+) + phosphate + IDP + succinyl-CoA(5-) <=> CoA + succinate(2-) + ITP(3-) in the intracellular. Succinate:CoA ligase (IDP-forming) (EC 6.2.1.4), encoded by BAbS19_I18060 or BAbS19_I18070.
- ADP + phosphate + succinyl-CoA(5-) <=> CoA + succinate(2-) + ATP in the intracellular. Succinate:CoA ligase (ADP-forming) (EC 6.2.1.4, 6.2.1.5), encoded by BAbS19_I18060 or BAbS19_I18070.
- H(+) + CoA + succinate(2-) + GTP <=> GDP(2-) + phosphate + succinyl-CoA(5-) in the intracellular. Succinate:CoA ligase (GDP-forming) (EC 6.2.1.4), encoded by BAbS19_I18060 or BAbS19_I18070.
- dihydrolipoylprotein + succinyl-CoA(5-) <=> CoA + [Dihydrolipoyllysine-residue succinyltransferase] S-succinyldihydrolipoyllysine in the intracellular. succinyl-CoA:enzyme N6-(dihydrolipoyl)lysine S-succinyltransferase (EC 2.3.1.61), encoded by BAbS19_I18030 or BAbS19_I10670 or BAbS19_I17990 or BAbS19_I18040 or BAbS19_II06640.
- succinate(2-) + Ubiquinone <=> Ubiquinol + fumarate(2-) in the intracellular. Succinate:ubiquinone oxidoreductase (EC 1.3.5.1), encoded by BAbS19_I17820 or BAbS19_I17830 or BAbS19_I17840 or BAbS19_I17850.
- H2O + fumarate(2-) <=> (S)-malate in the intracellular. (S)-malate hydro-lyase (fumarate-forming) (EC 4.2.1.2), encoded by BAbS19_I09120 or BAbS19_II01770 or MetaCyc_GHI6_2230_MONOMER.
- H(+) + NADH(2-) + oxaloacetate <=> NAD(+) + (S)-malate in the intracellular. (S)-malate:NAD+ oxidoreductase (EC 1.1.1.299, 1.1.1.37, 1.1.1.38), encoded by BAbS19_I18080.
- H(+) + NADH(2-) + Enzyme N6-(lipoyl)lysine <=> dihydrolipoylprotein + NAD(+) in the intracellular. enzyme N6-(dihydrolipoyl)lysine:NAD+ oxidoreductase (EC 1.8.1.4), encoded by BAbS19_I10670 or BAbS19_I17990 or BAbS19_II06640 or BAbS19_I18030 or BAbS19_I18040 or BAbS19_II00300 or BAbS19_II06650 or BAbS19_II06660 or BAbS19_II06670 or BAbS19_II09710 or BAbS19_I10680 or BAbS19_I10690 or BAbS19_I10700 or BAbS19_II00310 or BAbS19_II09690.
- pyruvate + ATP + bicarbonate <=> H(+) + oxaloacetate + ADP + phosphate in the intracellular. Pyruvate:carbon-dioxide ligase (ADP-forming) (EC 6.4.1.1), encoded by BAbS19_I16740 or MetaCyc_GHI6_1673_MONOMER.
- H(+) + oxalatosuccinate(3-) + NADPH <=> NADP(+) + isocitrate(3-) in the intracellular. Isocitrate:NADP+ oxidoreductase (EC 1.1.1.42), encoded by BAbS19_I11370.
- H2O + cis-aconitate(3-) <=> isocitrate(3-) in the intracellular. isocitrate hydro-lyase (cis-aconitate-forming) (EC 4.2.1.3), encoded by BAbS19_I00850.

Genes: BAbS19_I10690, BAbS19_I10700, BAbS19_I13150, BAbS19_I13160, BAbS19_II02750, BAbS19_I10670, BAbS19_I10680, BAbS19_I17990, BAbS19_II00310, BAbS19_II06640, BAbS19_II09690, MetaCyc_GHI6_2539_MONOMER, MetaCyc_GHI6_1062_MONOMER, BAbS19_I18030, BAbS19_I18040, BAbS19_II00300, BAbS19_II06650, BAbS19_II06660, BAbS19_II06670, BAbS19_II09710, BAbS19_I19580, MetaCyc_GHI6_1967_MONOMER, BAbS19_I18060, BAbS19_I18070, BAbS19_I11370, MetaCyc_GHI6_1129_MONOMER, BAbS19_I09120, BAbS19_II01770, MetaCyc_GHI6_2230_MONOMER, BAbS19_I00850, MetaCyc_GHI6_85_MONOMER, BAbS19_I10880, BAbS19_II01560, BAbS19_II03350, MetaCyc_GHI6_1081_MONOMER, BAbS19_I18080, BAbS19_I16740, MetaCyc_GHI6_1673_MONOMER, BAbS19_I17820, BAbS19_I17830, BAbS19_I17840, BAbS19_I17850